One subsystem of finalNodulatedPlant_amide (diCenzo-Lab/011_2023_Soybean_FBA), a genome-scale metabolic model of an organism or community that the file does not name: 3 reactions and 2 genes.
The model file names no subsystems; reactions are grouped by the subsystem or pathway that their identifiers have in BiGG, VMH, KEGG or MetaCyc, so a group may be only a fragment of its pathway.

1. Bacteroid_GLYTA
   Bacteroid_akg + Bacteroid_gly <=> Bacteroid glu L + Bacteroid_glx  (cytosol)
   Genes: Bacteroid_bll6037

2. Bacteroid_SERD_L
   Bacteroid ser L => Bacteroid_nh3 + Bacteroid_pyr  (cytosol)
   Genes: Bacteroid_bll1413

3. Bacteroid_SPT
   Bacteroid_pyr + Bacteroid ser L <=> Bacteroid ala L + Bacteroid_hpyr  (cytosol)
   Genes: Bacteroid_bll6037

Genes: Bacteroid_bll6037, Bacteroid_bll1413

Subsystem: bja00260